One subsystem of 1006543.3 (emmamglass/PATHGENN), a genome-scale metabolic model of Staphylococcus aureus subsp. aureus T0131: 20 reactions and 5 genes.
The model file names no subsystems; reactions are grouped by the subsystem or pathway that their identifiers have in BiGG, VMH, KEGG or MetaCyc, so a group may be only a fragment of its pathway.
The model names genes by KEGG entries, such as abs:AZOBR_p1130155. These are probably homologs, not this organism's own genes.

1. glutathione-S-transferase, EC 2.5.1.18
   2,3-Epoxyaflatoxin B1 + GSH <=> Aflatoxin B1exo-8,9-epoxide-GSH  (cytosol)
   Genes: abs:AZOBR_p1130155 or sas:SAS0873

2. 1,1-Dichloroethylene-Epoxide:Glutathione S-(Chloroepoxyethyl)Transferase [2-(S-Glutathionyl)Acetyl-Chloride-Forming], EC 2.5.1.18
   2,2-Dichlorooxirane + GSH <=> 2-(S-Glutathionyl)acetyl chloride + H+ + Cl-  (cytosol)
   Genes: abs:AZOBR_p1130155 or sas:SAS0873

3. Trichloroethene:Glutathione S-(1,2-Dichlorovinyl)Transferase, EC 2.5.1.18
   TCE + GSH <=> DCVG + H+ + Cl-  (cytosol)
   Genes: abs:AZOBR_p1130155 or sas:SAS0873

4. 2-(S-Glutathionyl)Acetyl-Chloride:Glutathione 2-(S-Glutathionyl)Acetyltransferase, EC 2.5.1.18
   GSH + 2-(S-Glutathionyl)acetyl chloride <=> 2-(S-Glutathionyl)acetyl glutathione + H+ + Cl-  (cytosol)
   Genes: abs:AZOBR_p1130155 or sas:SAS0873

5. Chloroacetyl-Chloride:Glutathione S-Chloroacetyltransferase, EC 2.5.1.18
   Chloroacetyl chloride + GSH <=> S-(2-Chloroacetyl)glutathione + H+ + Cl-  (cytosol)
   Genes: abs:AZOBR_p1130155 or sas:SAS0873

6. 1-Nitro-5-Hydroxy-6-Glutathionyl-5,6-Dihydronaphthalene Glutathione-Lyase (Epoxide-Forming), EC 2.5.1.18
   1-Nitronaphthalene-5,6-oxide + GSH <=> 1-Nitro-5-hydroxy-6-glutathionyl-5,6-dihydronaphthalene  (cytosol)
   Genes: abs:AZOBR_p1130155 or sas:SAS0873

7. 1-Nitro-7-Hydroxy-8-Glutathionyl-7,8-Dihydronaphthalene Glutathione-Lyase (Epoxide-Forming), EC 2.5.1.18
   1-Nitronaphthalene-7,8-oxide + GSH <=> 1-Nitro-7-hydroxy-8-glutathionyl-7,8-dihydronaphthalene  (cytosol)
   Genes: abs:AZOBR_p1130155 or sas:SAS0873

8. 2,3-Dihydro-2-S-Glutathionyl-3-Hydroxy Bromobenzene Glutathione-Lyase (Epoxide-Forming), EC 2.5.1.18
   Bromobenzene-2,3-oxide + GSH <=> 2,3-Dihydro-2-S-glutathionyl-3-hydroxy bromobenzene  (cytosol)
   Genes: abs:AZOBR_p1130155 or sas:SAS0873

9. 7,8-dihydro-7-hydroxy-8-S-glutathionyl-benzo[a]pyrene hydrolase, EC 2.5.1.18
   Benzo[a]pyrene-cis-7,8-dihydrodiol + GSH <=> 7,8-Dihydro-7-hydroxy-8-S-glutathionyl-benzo[a]pyrene + H2O  (cytosol)
   Genes: abs:AZOBR_p1130155 or sas:SAS0873

10. (1S)-Hydroxy-(2S)-Glutathionyl-1,2-Dihydronaphthalene Glutathione-Lyase (Epoxide-Forming), EC 2.5.1.18
   (1S,2R)-Naphthalene epoxide + GSH <=> (1S)-Hydroxy-(2S)-glutathionyl-1,2-dihydronaphthalene  (cytosol)
   Genes: abs:AZOBR_p1130155 or sas:SAS0873

11. S-(2,2-Dichloro-1-Hydroxy)Ethyl-Glutathione 2,2-Dichloroacetaldehyde-Lyase (Glutathione-Forming), EC 2.5.1.18
   2,2-Dichloroacetaldehyde + GSH <=> S-(2,2-Dichloro-1-hydroxy)ethyl glutathione  (cytosol)
   Genes: abs:AZOBR_p1130155 or sas:SAS0873

12. 4,5-Dihydro-4-Hydroxy-5-S-Glutathionyl-Benzo[A]Pyrene Glutathione-Lyase (Epoxide-Forming), EC 2.5.1.18
   Benzo[a]pyrene-4,5-oxide + GSH <=> 4,5-Dihydro-4-hydroxy-5-S-glutathionyl-benzo[a]pyrene  (cytosol)
   Genes: abs:AZOBR_p1130155 or sas:SAS0873

13. 2-Bromoacetaldehyde:Glutathione S-(Formylmethyl)Transferase, EC 2.5.1.18
   2-Bromoacetaldehyde + GSH <=> HBr + S-(Formylmethyl)glutathione + H+  (cytosol)
   Genes: abs:AZOBR_p1130155 or sas:SAS0873

14. 1,2-Dibromoethane:Glutathione Ethylenetransferase, EC 2.5.1.18
   1,2-Dibromoethane + GSH <=> Glutathione episulfonium ion + H+ + 2 HBr  (cytosol)
   Genes: abs:AZOBR_p1130155 or sas:SAS0873

15. (1R)-Glutathionyl-(2R)-Hydroxy-1,2-Dihydronaphthalene Glutathione-Lyase (Epoxide-Forming), EC 2.5.1.18
   GSH + (1S,2R)-Naphthalene epoxide <=> (1R)-Glutathionyl-(2R)-hydroxy-1,2-dihydronaphthalene  (cytosol)
   Genes: abs:AZOBR_p1130155 or sas:SAS0873

16. 3,4-Dihydro-3-Hydroxy-4-S-Glutathionyl Bromobenzene Glutathione-Lyase (Epoxide-Forming), EC 2.5.1.18
   Bromobenzene-3,4-oxide + GSH <=> 3,4-Dihydro-3-hydroxy-4-S-glutathionyl bromobenzene  (cytosol)
   Genes: abs:AZOBR_p1130155 or sas:SAS0873

17. 1-Nitro-5-Glutathionyl-6-Hydroxy-5,6-Dihydronaphthalene Glutathione-Lyase (Epoxide-Forming), EC 2.5.1.18
   GSH + 1-Nitronaphthalene-5,6-oxide <=> 1-Nitro-5-glutathionyl-6-hydroxy-5,6-dihydronaphthalene  (cytosol)
   Genes: abs:AZOBR_p1130155 or sas:SAS0873

18. (1R)-Hydroxy-(2R)-Glutathionyl-1,2-Dihydronaphthalene Glutathione-Lyase (Epoxide-Forming), EC 2.5.1.18
   (1R,2S)-Naphthalene epoxide + GSH <=> (1R)-Hydroxy-(2R)-glutathionyl-1,2-dihydronaphthalene  (cytosol)
   Genes: abs:AZOBR_p1130155 or sas:SAS0873

19. 1-Nitro-7-Glutathionyl-8-Hydroxy-7,8-Dihydronaphthalene Glutathione-Lyase (Epoxide-Forming), EC 2.5.1.18
   GSH + 1-Nitronaphthalene-7,8-oxide <=> 1-Nitro-7-glutathionyl-8-hydroxy-7,8-dihydronaphthalene  (cytosol)
   Genes: abs:AZOBR_p1130155 or sas:SAS0873

20. Trichloroethanol:NAD+ oxidoreductase, EC 1.1.1.1
   Chloral hydrate + NADH + H+ <=> Trichloroethanol + H2O + NAD  (cytosol)
   Genes: reh:H16_B1699 or sah:SaurJH1_0643 or ene:ENT_01630

Genes: abs:AZOBR_p1130155, sas:SAS0873, reh:H16_B1699, sah:SaurJH1_0643, ene:ENT_01630

Subsystem: Metabolism of xenobiotics by cytochrome P450